Synthesis and degradation of ketone bodies in Pseudomonas putida KT2440
Subsystem of Pseudomonas_SEED_model (SystemsBioinformatics/pub-data), a genome-scale metabolic model of Pseudomonas putida KT2440. It holds 3 reactions and 4 genes.
The model file names no subsystems; reactions are grouped by the subsystem or pathway that their identifiers have in BiGG, VMH, KEGG or MetaCyc, so a group may be only a fragment of its pathway.

1. 3 Hydroxybutanoate NAD plus oxidoreductase (R_rxn00992_c0), EC 1.1.1.30
   NAD + (R)-3-Hydroxybutanoate <=> H+ + NADH + Acetoacetate  (cytosol_0)
   Genes: PP_3073
   Note: PROTEIN_ASSOCIATION:PP_3073

2. succinyl CoA acetoacetate CoA transferase (R_rxn00290_c0), EC 2.8.3.5
   Succinyl-CoA + Acetoacetate <=> Acetoacetyl-CoA + Succinate  (cytosol_0)
   Genes: PP_3123 or PP_3122
   Note: PROTEIN_ASSOCIATION:(PP_3123 or PP_3122)

3. S 3 hydroxy 3 methylglutaryl CoA acetoacetate lyase acetyl CoA forming (R_rxn00991_c0), EC 4.1.3.4
   HMG-CoA <=> Acetyl-CoA + Acetoacetate  (cytosol_0)
   Genes: PP_3540
   Note: PROTEIN_ASSOCIATION:PP_3540